De Novo Triacylglycerol Biosynthesis TG(18:2(9Z,12Z)/14:0/22:6(4Z,7Z,10Z,13Z,16Z,19Z)) (SMP0156637)

Organism: Bos taurus
Category: Metabolite Pathway / Metabolic
Propagated by homology from SMP0024136

Summary:
A triglyceride (TG, triacylglycerol, TAG, or triacylglyceride) is an ester derived from glycerol and three fatty acids. Triglycerides are the main constituents of body fat in humans and other animals, as well as vegetable fat. They are also present in the blood to enable the bidirectional transference of adipose fat and blood glucose from the liver, and are a major component of human skin oils. (Wikipedia) De novo biosynthesis of triglycerides is also known as the phosphatidic acid pathway, and it is mainly associated with the liver and adipose tissue. All membrane-localized enzymes are coloured dark green in the image. First, dihydroxyacetone phosphate (or glycerone phosphate) from glycolysis is used by the cytosolic enzyme glycerol-3-phosphate dehydrogenase [NAD(+)] to synthesize sn-glycerol 3-phosphate. Second, the mitochondrial outer membrane enzyme glycerol-3-phosphate acyltransferase esterifies an acyl-group to the sn-1 position of sn-glycerol 3-phosphate to form 1-acyl-sn-glycerol 3-phosphate (lysophosphatidic acid or LPA). The next three steps are localized to the endoplasmic reticulum membrane. The enzyme 1-acyl-sn-glycerol-3-phosphate acyltransferase converts LPA into phosphatidic acid (1,2-diacyl-sn-glycerol 3-phosphate) by esterifying an acyl-group to the sn-2 position of the glycerol backbone. Next, magnesium-dependent phosphatidate phosphatase catalyzes the conversion of phosphatidic acid into diacylglycerol. Last, the enzyme diacylglycerol O-acyltransferase synthesizes triacylglycerol from diacylglycerol and a fatty acyl-CoA.

Reactions among these elements:
1. Dihydroxyacetone phosphate + NADH => Glycerol 3-phosphate + NAD; enzyme: Glycerol-3-phosphate dehydrogenase [NAD(+)], cytoplasmic (GPD1)
2. Linoleoyl-CoA + Glycerol 3-phosphate => Coenzyme A + LysoPA(18:2(9Z,12Z)/0:0); enzyme: Glycerol-3-phosphate acyltransferase (GNPAT), glycerol-3-phosphate acyltransferase
3. LysoPA(18:2(9Z,12Z)/0:0) + Tetradecanoyl-CoA  => Coenzyme A + PA(18:2(9Z,12Z)/14:0); enzyme: 1-Acyl-sn-glycerol-3-phosphate acyltransferase
4. PA(18:2(9Z,12Z)/14:0) + Water => DG(18:2(9Z,12Z)/14:0/0:0) + Phosphate; enzyme: Phosphatidate phosphatase
5. DG(18:2(9Z,12Z)/14:0/0:0) + Docosahexaenoyl-CoA => TG(18:2(9Z,12Z)/14:0/22:6(4Z,7Z,10Z,13Z,16Z,19Z)) + Coenzyme A; enzyme: Diacylglycerol O-acyltransferase

Proteins:
Glycerol-3-phosphate dehydrogenase [NAD(+)], cytoplasmic (GPD1, Q5EA88)

Metabolites:
Coenzyme A; DG(18:2(9Z,12Z)/14:0/0:0); Dihydroxyacetone phosphate; Docosahexaenoyl-CoA; Glycerol 3-phosphate; Hydrogen Ion; Linoleoyl-CoA; LysoPA(18:2(9Z,12Z)/0:0); NAD; NADH; PA(18:2(9Z,12Z)/14:0); Phosphate; Tetradecanoyl-CoA ; TG(18:2(9Z,12Z)/14:0/22:6(4Z,7Z,10Z,13Z,16Z,19Z)); Water

References:
PMID 16305752, PMID 16276094, PMID 11860120, PMID 19393038, PMID 11827942, PMID 12077321